480.345 (emmamglass/PATHGENN): Cyanoamino acid metabolism
Organism: Moraxella catarrhalis
3 reactions and 4 genes.
The model file names no subsystems; reactions are grouped by the subsystem or pathway that their identifiers have in BiGG, VMH, KEGG or MetaCyc, so a group may be only a fragment of its pathway.
Identifiers like amc:MADE_1001325 are KEGG genes, often of other species, which seem to stand in for this genome's matching genes.

- alpha-Aminopropiononitrile + 2 H2O + H+ ⇌ D-Alanine + NH3 in the cytosol. alpha-Aminopropiononitrile aminohydrolase (EC 3.5.5.1), encoded by amc:MADE_1001325.
- 4-Amino-4-cyanobutanoic acid + 2 H2O ⇌ D-Glutamate + NH3 in the cytosol. gamma-Amino-gamma-cyanobutanoate aminohydrolase (EC 3.5.5.1), encoded by amc:MADE_1001325.
- L-3-Cyanoalanine + L-Glutamate ⇌ gamma-Glutamyl-beta-cyanoalanine + H2O in the cytosol. (5-Glutamyl)-peptide:amino-acid 5-glutamyltransferase (EC 2.3.2.2), encoded by ngk:NGK_0941 or nme:NMB1057 or nmw:NMAA_0824.

Genes: amc:MADE_1001325, ngk:NGK_0941, nme:NMB1057, nmw:NMAA_0824